One subsystem of Path2Models BMID000000141876, a genome-scale metabolic model of Mycoplasma agalactiae (strain PG2): 15 reactions and 23 genes.
The model assigns no subsystems; reactions are grouped by the KEGG pathway of their KEGG reaction, so a group may be only a fragment of its pathway. Arrows are two-way because the pipeline did not curate directions.

1. D-fructose-1,6-bisphosphate D-glyceraldehyde-3-phosphate-lyase (glycerone-phosphate-forming), EC 4.1.2.13
   D-fructofuranose 1,6-bisphosphate(4-) <=> D-glyceraldehyde 3-phosphate + glycerone phosphate  (intracellular)
   Genes: fba [MAG_0780] or MetaCyc_GC0J_84_MONOMER

2. 2-Phospho-D-glycerate 2,3-phosphomutase, EC 5.4.2.1, 5.4.2.4
   3-phospho-D-glycerate <=> 2-phospho-D-glycerate  (intracellular)
   Genes: gpmI [MAG_6890] or MetaCyc_GC0J_787_MONOMER

3. 2-phospho-D-glycerate hydro-lyase (phosphoenolpyruvate-forming), EC 4.2.1.11
   H2O + phosphoenolpyruvate <=> 2-phospho-D-glycerate  (intracellular)
   Genes: eno [MAG_3190] or MetaCyc_GC0J_359_MONOMER

4. acetyl-CoA:phosphate acetyltransferase, EC 2.3.1.8
   CoA + acetyl phosphate(2-) <=> acetyl-CoA(4-) + phosphate  (intracellular)
   Genes: MAG_RS00710 [MAG_1390] or MAG_RS02495 [MAG_4920] or MetaCyc_GC0J_144_MONOMER

5. pyruvate:ferredoxin 2-oxidoreductase (CoA-acetylating), EC 1.2.7.-, 1.2.7.1
   H(+) + CO(2) + reduced ferredoxin + acetyl-CoA(4-) <=> CoA + oxidized ferredoxin + pyruvate  (intracellular)
   Genes: MAG_RS00495 [MAG_0930] or MAG_RS00500 [MAG_0940] or MAG_RS00510 [MAG_0950] or lpdA [MAG_0960]

6. ATP:pyruvate,water phosphotransferase, EC 2.7.9.2
   H2O + pyruvate + ATP <=> 2 H(+) + AMP + phosphoenolpyruvate + phosphate  (intracellular)
   Genes: pyk [MAG_1440]

7. ATP:acetate phosphotransferase, EC 2.7.2.1, 2.7.2.15
   acetyl phosphate(2-) + ADP <=> acetate + ATP  (intracellular)
   Genes: MAG_RS00715 [MAG_1400] or MAG_RS02500 [MAG_4930] or MetaCyc_GC0J_145_MONOMER or MetaCyc_GC0J_541_MONOMER

8. trimethylamine:electron-transferring flavoprotein oxidoreductase(demethylating), EC 1.5.8.2
   H2O + Electron-transferring flavoprotein + trimethylamine <=> a reduced electron-transfer flavoprotein + formaldehyde + dimethylaminium  (intracellular)
   Genes: MAG_RS00040 [MAG_0050]

9. D-arabino-hex-3-ulose-6-phosphate formaldehyde-lyase (D-ribulose-5-phosphate-forming), EC 4.1.2.-, 4.1.2.43
   D-ribulose 5-phosphate(2-) + formaldehyde <=> D-arabino-hex-3-ulose 6-phosphate(2-)  (intracellular)
   Genes: MetaCyc_GC0J_732_MONOMER

10. D-arabino-hex-3-ulose-6-phosphate isomerase, EC 5.3.1.27
   beta-D-fructofuranose 6-phosphate(2-) <=> D-arabino-hex-3-ulose 6-phosphate(2-)  (intracellular)

11. (S)-malate:NAD+ oxidoreductase, EC 1.1.1.299, 1.1.1.37, 1.1.1.38
   H(+) + NADH(2-) + oxaloacetate <=> NAD(+) + (S)-malate  (intracellular)
   Genes: MetaCyc_GC0J_538_MONOMER

12. ATP:D-fructose-6-phosphate 1-phosphotransferase, EC 2.7.1.11
   H(+) + D-fructofuranose 1,6-bisphosphate(4-) + ADP <=> ATP + beta-D-fructofuranose 6-phosphate(2-)  (intracellular)

13. 5,10-Methylenetetrahydrofolate:glycine hydroxymethyltransferase, EC 2.1.2.1
   (6R)-5,10-methylenetetrahydrofolate + H2O + glycine <=> L-serine + (6S)-5,6,7,8-tetrahydrofolate  (intracellular)
   Genes: glyA [MAG_0700] or MetaCyc_GC0J_75_MONOMER

14. 5,10-methylenetetrahydromethanopterin:glycine hydroxymethyltransferase, EC 2.1.2.-, 2.1.2.1
   H2O + glycine + 5,10-methylenetetrahydromethanopterin(3-) <=> L-serine + 5,6,7,8-tetrahydromethanopterin(3-)  (intracellular)
   Genes: glyA [MAG_0700]

15. L-Serine:glyoxylate aminotransferase, EC 2.6.1.45
   L-serine + glyoxylate <=> glycine + 3-hydroxypyruvate  (intracellular)
   Genes: glyA [MAG_0700]

Subsystem: Methane metabolism